blankName (saracardoso/Metabolic_Models): Pyrimidine metabolism
Organism: Homo sapiens
73 reactions and 75 genes.

reaction | equation | compartment | EC | gene rule | PMID
MAR04030 | ADP + CTP ⇌ ATP + CDP | mitochondria | 2.7.4.6 | NME1-NME2 or NME3 or NME4 or NME5 or NME7 or NME6 or NME1 or NME2 | 132087
MAR04670 | ADP + dCTP → ATP + dCDP | cytosol | 2.7.4.6 | NME1-NME2 or NME3 or NME4 or NME5 or NME7 or NME6 or NME1 or NME2 | 11768308, 2546816, 2832402 Closed in the default model.
MAR04512 | ADP + dCDP ⇌ ATP + dCMP | cytosol | 2.7.4.14 | CMPK1 | 10462544, 11912132
MAR04510 | dCMP + H2O → deoxycytidine + Pi | cytosol | 3.1.3.5 | ACP3 or NT5C2 or NT5C1A or NT5C3A or NT5C or NT5E or NT5C3B or RBAK or NT5C1B or NT5M or NT5C1B-RDH14 | 11690631, 17405878, 6284244, 7999131 Closed in the default model.
MAR04513 | ATP + deoxycytidine → ADP + dCMP + H+ | cytosol | 2.7.1.74 | DCK | 12036920, 1657002, 213049, 8399394, 9342341, 9593124
MAR04514 | deoxycytidine + H2O → deoxyuridine + NH3 | cytosol | 3.5.4.14 | AICDA or CDA | -
MAR06623 | deoxyuridine + dGTP → dGDP + dUMP + H+ | cytosol | 2.7.1.21 | TK1 | 11812127
MAR04642 | dUMP + H2O → deoxyuridine + Pi | cytosol | 3.1.3.- | NT5C or NT5M | - Closed in the default model.
MAR04644 | 5,10-methylene-THF + dUMP ⇌ dihydrofolate + dTMP | cytosol | 2.1.1.45 | TYMS | 15375535, 15992031, 34155, 3567221, 8621617
MAR04056 | dTMP + H2O → Pi + thymidine | cytosol | 3.1.3.5, 3.1.3.35 | ACP3 or NT5C2 or NT5C1A or NT5C3A or NT5C or NT5E or NT5C3B or RBAK or NT5C1B or NT5M or NT5C1B-RDH14 | 14235544, 15262124, 15990964 Closed in the default model.
MAR04485 | 2-deoxy-D-ribose-1-phosphate + thymine ⇌ Pi + thymidine | cytosol | 2.4.2.1, 2.4.2.4 | TYMP or PNP | 15262124, 15990964
MAR04637 | ADP + dTDP ⇌ ATP + dTMP | cytosol | 2.7.4.12, 2.7.4.9 | DTYMK | 8845311
MAR04675 | ATP + dUDP → ADP + dUTP | mitochondria | 2.7.4.6 | NME1-NME2 or NME3 or NME4 or NME5 or NME7 or NME6 or NME1 or NME2 | 132087 Closed in the default model.
MAR04643 | dUTP + H2O → dUMP + H+ + PPi | mitochondria | 3.6.1.23, 3.6.1.19 | ITPA or DUT | 8631816
MAR06621 | dUTP + H2O + oxidized thioredoxin → thioredoxin + UTP | mitochondria | 1.17.4.1 | (RRM2B and TXN2 and RRM1 and RRM2) or (RRM2B and TXN and RRM1 and RRM2) | 6997299, 8483833 Closed in the default model.
Ribonucleoside-Diphosphate Reductase | thioredoxin + UTP ⇌ dUTP + H2O + oxidized thioredoxin | mitochondria | 1.17.4.1 | - | 6997299, 8483833
MAR06615 | dADP + dTTP → dATP + dTDP | mitochondria | 2.7.4.6 | NME1-NME2 or NME3 or NME4 or NME5 or NME7 or NME6 or NME1 or NME2 | 3026468 Closed in the default model.
MAR06612 | dADP + dTDP ⇌ dATP + dTMP | mitochondria | 2.7.4.9 | DTYMK | 8024690
MAR04484 | dTMP + H2O → Pi + thymidine | mitochondria | 3.1.3.5, 3.1.3.35 | ACP3 or NT5C2 or NT5C1A or NT5C3A or NT5C or NT5E or NT5C3B or RBAK or NT5C1B or NT5M or NT5C1B-RDH14 | 14235544, 15262124, 15990964 Closed in the default model.
DTMP Kinase in Mitochondria | ATP + dTMP → ADP + dTDP | mitochondria | - | DTYMK | 17403938
MAR06616 | dADP + dTTP → dATP + dTDP | nucleus | 2.7.4.6 | NME1-NME2 or NME3 or NME4 or NME5 or NME7 or NME6 or NME1 or NME2 | 3026468 Closed in the default model.
MAR03793 | 2-methyl-3-oxopropanoate + alanine ⇌ D-3-amino-isobutanoate + pyruvate | mitochondria | 2.6.1.40 | AGXT2 | 5773299
MAR03931 | H+ + NADPH + oxidized thioredoxin → NADP+ + thioredoxin | cytosol | 1.8.1.9 | TXNRD2 or TXNRD3 or TXNRD1 | 10462449, 11060283, 15110392
MAR04008 | ADP + UDP ⇌ ATP + UMP | cytosol | 2.7.4.14, 2.7.4.4 | CMPK1 | 10462544, 11912132, 132087, 7581800, 8867780
MAR03970 | H2O + UMP → Pi + uridine | cytosol | 3.1.3.5 | NT5C2 or NT5C1A or NT5C3A or NT5C or NT5E or NT5C3B or NT5C1B or NT5M or NT5C1B-RDH14 | - Closed in the default model.
MAR03969 | ITP + uridine → H+ + IDP + UMP | cytosol | 2.7.1.48 | UCK1 or UCK2 | - Closed in the default model.
MAR04579 | Pi + uridine ⇌ ribose-1-phosphate + uracil | cytosol | 2.4.2.3 | UPP2 or UPP1 | 8339277
MAR04343 | PRPP + uracil → PPi + UMP | cytosol | 2.4.2.9 | UPRT | -
MAR04345 | 5,6-Dihydrouracil + NADP+ ⇌ H+ + NADPH + uracil | cytosol | 1.3.1.2 | DPYD | 15450176, 8429016
MAR05299 | ATP + uridine → ADP + H+ + UMP | cytosol | 2.7.1.48 | UCK1 or UCK2 or UCKL1 | 11306702, 9923963 Closed in the default model.
MAR05352 | dUTP + uridine → dUDP + H+ + UMP | cytosol | 2.7.1.48 | UCK1 or UCK2 or UCKL1 | 11306702, 11494055, 64250, 9923963 Closed in the default model.
MAR04034 | 2 ATP + glutamine + H2O + HCO3- → 2 ADP + carbamoyl-phosphate + glutamate + 2 H+ + Pi | cytosol | 6.3.5.5 | CAD | 2472341, 29209, 8089153
MAR04036 | H+ + orotidine-5-phosphate → CO2 + UMP | cytosol | 4.1.1.23 | UMPS | 856170, 8631878, 9042911 Closed in the default model.
MAR04059 | H2O + UDP → H+ + Pi + UMP | endoplasmic reticulum | 3.6.1.5, 3.6.1.6 | ENTPD2 or ENTPD1 or ENTPD3 or CANT1 or ENTPD5 or ENTPD8 or ENTPD4 or ENTPD6 | 10858452
MAR04060 | H2O + UDP → H+ + Pi + UMP | extracellular | 3.6.1.5, 3.6.1.6 | ENTPD2 or ENTPD1 or ENTPD3 or CANT1 or ENTPD5 or ENTPD8 or ENTPD4 or ENTPD6 | 10858452 Closed in the default model.
MAR04127 | H2O + UDP-glucose → glucose-1-phosphate + 2 H+ + UMP | cytosol | 3.6.1.8, 3.6.1.9, 3.6.1.45 | ENPP3 or NUDT14 or ENPP1 | 11579996, 11946484, 12429023, 12846830, 1315502, 2822037, 2848456, 3001038, 4403504, 7532398, 7860751, 8001561 Closed in the default model.
MAR04177 | CMP + H2O → cytidine + Pi | cytosol | 3.1.3.5 | ACP3 or NT5C2 or NT5C1A or NT5C3A or NT5C or NT5E or NT5C3B or RBAK or NT5C1B or NT5M or NT5C1B-RDH14 | 7479738
MAR04182 | cytidine + GTP → CMP + GDP + H+ | cytosol | 2.7.1.- | FAM20B or FN3KRP or NOL9 or FN3K or FGGY | - Closed in the default model.
MAR04580 | cytidine + H2O → NH3 + uridine | cytosol | 3.5.4.5 | AICDA or CDA or APOBEC4 | 17066440, 17560270, 17640070, 17672864, 18306229 Closed in the default model.
MAR04676 | cytidine + dUTP → CMP + dUDP + H+ | cytosol | 2.7.1.48 | UCK1 or UCK2 or UCKL1 | 11306702, 9923963 Closed in the default model.
MAR04179 | CMP + H2O → cytidine + Pi | extracellular | 3.1.3.5 | ACP3 or NT5C2 or NT5C1A or NT5C3A or NT5C or NT5E or NT5C3B or RBAK or NT5C1B or NT5M or NT5C1B-RDH14 | 7479738 Closed in the default model.
MAR04192 | CTP + H2O → CDP + H+ + Pi | extracellular | 3.6.1.5 | ENTPD1 or ENTPD3 or ENTPD8 | 15652174, 16752921, 17095758
MAR04183 | CDP + H2O → CMP + H+ + Pi | extracellular | 3.6.1.5 | ENTPD1 or ENTPD3 or ENTPD8 | 15652174, 16752921, 17095758 Closed in the default model.
MAR04210 | H+ + PEP + UDP → pyruvate + UTP | cytosol | 2.7.1.40 | PKM or PKLR | 1009117, 7154942
MAR06627 | dTDP + H+ + PEP ⇌ dTTP + pyruvate | cytosol | 2.7.1.40 | PKM or PKLR | 8967971, 10585400
MAR06614 | dADP + dTTP → dATP + dTDP | cytosol | 2.7.4.6 | NME1-NME2 or NME3 or NME4 or NME5 or NME7 or NME6 or NME1 or NME2 | 3026468 Closed in the default model.
MAR04635 | ADP + dTTP → ATP + dTDP | cytosol | 2.7.4.6 | NME1-NME2 or NME3 or NME4 or NME5 or NME7 or NME6 or NME1 or NME2 | 132087 Closed in the default model.
MAR04006 | ADP + UTP → ATP + UDP | cytosol | 2.7.4.6 | NME1-NME2 or NME3 or NME4 or NME5 or NME7 or NME6 or NME1 or NME2 | 132087 Closed in the default model.
MAR04032 | ATP + NH3 + UTP → ADP + CTP + H+ + Pi | cytosol | 6.3.4.2 | CTPS2 or CTPS1 | 10064135, 7695960, 8365402, 932036
MAR04028 | ADP + CTP → ATP + CDP | cytosol | 2.7.4.6 | NME1-NME2 or NME3 or NME4 or NME5 or NME7 or NME6 or NME1 or NME2 | 132087 Closed in the default model.
MAR04194 | ATP + glutamine + H2O + UTP → ADP + CTP + glutamate + 2 H+ + Pi | cytosol | 6.3.4.2 | CTPS2 or CTPS1 | 16820675, 932036
MAR04211 | H2O + UTP → H+ + PPi + UMP | extracellular | 3.6.1.19 | ITPA | 15652174, 16752921, 17095758 Closed in the default model.
MAR04346 | 5,6-Dihydrouracil + H2O → 3-ureidopropionate + H+ | cytosol | 3.5.2.2 | DPYSL2 or DPYSL3 or DPYS | 2827580 Closed in the default model.
MAR04470 | H+ + NADH + thymine → dihydrothymine + NAD+ | cytosol | 1.3.1.2 | DPYD | 1260500, 8615641
MAR04736 | dihydrothymine + H2O → 3-ureidoisobutyrate + H+ | cytosol | 3.5.2.2 | DPYS | 17065093 Closed in the default model.
MAR04819 | 3-ureidoisobutyrate + H+ + H2O → CO2 + D-3-amino-isobutanoate + NH3 | cytosol | 3.5.1.6 | UPB1 | 10542323, 3678231 Closed in the default model.
Beta-Ureidopropionase (D-3-Amino-Isobutanoate Forming) | 3-ureidoisobutyrate + 2 H+ + H2O → CO2 + D-3-amino-isobutanoate + NH4+ | cytosol | 3.5.1.6 | UPB1 | 11508704, 5773299 Closed in the default model.
MAR04471 | H+ + NADH + thymine → dihydrothymine + NAD+ | mitochondria | 1.3.1.2 | DPYD | 1260500, 8615641
MAR04472 | H+ + NADPH + thymine → dihydrothymine + NADP+ | cytosol | 1.3.1.2 | DPYD | 15450176
MAR04577 | orotidine-5-phosphate + PPi → orotate + PRPP | cytosol | 2.4.2.10 | UMPS | 6338005 Closed in the default model.
MAR04575 | (S)-dihydroorotate [cytosol] + ubiquinone [mitochondria] ⇌ orotate [cytosol] + ubiquinol [mitochondria] | several | 1.3.5.2, 1.3.1.14 | DHODH | 184741, 199900, 216313, 2540819, 3733756, 6186531, 7196415, 8925840, 9179295
MAR04608 | (S)-dihydroorotate + H2O → H+ + N-carbamoyl-L-aspartate | cytosol | 3.5.2.3 | CAD | 2903106, 4831620 Closed in the default model.
MAR04050 | H+ + N-carbamoyl-L-aspartate + Pi → aspartate + carbamoyl-phosphate | cytosol | 2.1.3.2 | CAD | 13319326, 29209 Closed in the default model.
MAR04672 | dCTP + H2O → dUTP + NH3 | cytosol | 3.5.4.13 | - | - Closed in the default model.
MAR04673 | ADP + dUTP → ATP + dUDP | cytosol | 2.7.4.6 | NME1-NME2 or NME3 or NME4 or NME5 or NME7 or NME6 or NME1 or NME2 | 132087 Closed in the default model.
DUTP Diphosphatase | dUTP + H2O → dUMP + H+ + PPi | cytosol | - | - | - Closed in the default model.
MAR06622 | thioredoxin + UTP → dUTP + H2O + oxidized thioredoxin | nucleus | 1.17.4.1 | (RRM2B and TXN2 and RRM1 and RRM2) or (RRM2B and TXN and RRM1 and RRM2) | 6997299, 8483833
MAR06624 | deoxyuridine + dGTP → dGDP + dUMP + H+ | mitochondria | 2.7.1.21 | TK2 | 11812127
MAR08072 | 2-deoxy-D-ribose-1-phosphate + H2O → deoxyribose + Pi | cytosol | - | - | - Closed in the default model.
MAR08637 | cytosine + H2O → NH3 + uracil | cytosol | - | - | -
2-Deoxyguanosine 5-Triphosphate Pyrophosphohydrolase | H2O + dGTP → H+ + PPi + dGMP | extracellular | 3.6.1.19 | ITPA | 15652174, 16752921, 17095758 Closed in the default model.
DTTP Nucleotidohydrolase | H2O + dTTP → H+ + Pi + dTDP | extracellular | 3.6.1.39 | ENTPD1 or ENTPD3 or ENTPD8 | 1320895, 6097526, 6297538 Closed in the default model.
DTDP Diphosphohydrolase | H2O + dTDP → H+ + Pi + dTMP | extracellular | 3.6.1.5 | ENTPD1 or ENTPD3 or ENTPD8 | 15652174, 16752921, 17095758 Closed in the default model.